Pathway: Nucleotide excision repair - Rhizobium sp. N1341
KEGG pathway rhn03420
Organism: Rhizobium sp. N1341 (Prokaryotes > Bacteria > Alphaproteobacteria > Rhizobium)
The steps and any description are KEGG's general ones. This genome's genes are matched to them by orthology.
Class: Genetic Information Processing > Replication and repair

[Genes]
* mfd (AMJ98_CH02147): transcription-repair coupling factor [K03723; EC 5.6.2.4]
* uvrA (AMJ98_CH02158): excinuclease ABC subunit [K03701]
* uvrB (AMJ98_CH02715): excinuclease ABC subunit [K03702]
* uvrC (AMJ98_CH01521): excinuclease ABC subunit [K03703]
